Cardiolipin Biosynthesis CL(a-13:0/i-15:0/i-22:0/a-21:0) (SMP0046513, PW047419)

Organism: Homo sapiens
Category: Disease

Reactions and transport
1. NADH + Dihydroxyacetone phosphate + Hydrogen Ion => NAD + Glycerol 3-phosphate; enzyme: Glycerol-3-phosphate dehydrogenase [NAD(+)], cytoplasmic (GPD1)
2. Anteisotridecanoyl-CoA + Glycerol 3-phosphate => Coenzyme A + LPA(a-13:0/0:0); enzyme: Glycerol-3-phosphate acyltransferase 1, mitochondrial (GPAM)
3. Isopentadecanoyl-CoA + LPA(a-13:0/0:0) => Coenzyme A + PA(a-13:0/i-15:0); enzyme: 1-acyl-sn-glycerol-3-phosphate acyltransferase epsilon (AGPAT5)
4. Cytidine triphosphate + PA(a-13:0/i-15:0) => CDP-DG(a-13:0/i-15:0) + Pyrophosphate; enzyme: Phosphatidate cytidylyltransferase 2 (CDS2); EC 2.7.7.41
5. CDP-DG(a-13:0/i-15:0) + Glycerol 3-phosphate => Cytidine monophosphate + PGP(a-13:0/i-15:0); enzyme: CDP-diacylglycerol--glycerol-3-phosphate 3-phosphatidyltransferase, mitochondrial (PGS1); EC 2.7.8.5
6. Water + PGP(a-13:0/i-15:0) => PG(a-13:0/i-15:0) + Phosphate; enzyme: Phosphatidylglycerophosphatase and protein-tyrosine phosphatase 1 (PTPMT1)
7. PG(a-13:0/i-15:0) + CDP-DG(i-22:0/a-21:0) => Cytidine monophosphate + CL(a-13:0/i-15:0/i-22:0/a-21:0); enzyme: Cardiolipin synthase (CRLS1)

Linked pathways
Glycolysis via Dihydroxyacetone phosphate

Proteins
Phosphatidate cytidylyltransferase 2 (CDS2, O95674); Cardiolipin synthase (CRLS1, Q9UJA2); CDP-diacylglycerol--glycerol-3-phosphate 3-phosphatidyltransferase, mitochondrial (PGS1, Q32NB8); Glycerol-3-phosphate acyltransferase 1, mitochondrial (GPAM, Q9HCL2); Glycerol-3-phosphate dehydrogenase [NAD(+)], cytoplasmic (GPD1, P21695); Phosphatidylglycerophosphatase and protein-tyrosine phosphatase 1 (PTPMT1, Q8WUK0); 1-acyl-sn-glycerol-3-phosphate acyltransferase epsilon (AGPAT5, Q9NUQ2)

Metabolites
Anteisotridecanoyl-CoA; CDP-DG(a-13:0/i-15:0); CDP-DG(i-22:0/a-21:0); CL(a-13:0/i-15:0/i-22:0/a-21:0); Coenzyme A; Cytidine monophosphate; Cytidine triphosphate; Dihydroxyacetone phosphate; Glycerol 3-phosphate; Hydrogen Ion; Isopentadecanoyl-CoA; LPA(a-13:0/0:0); NAD; NADH; PA(a-13:0/i-15:0); PG(a-13:0/i-15:0); PGP(a-13:0/i-15:0); Phosphate; Pyrophosphate; Water

Description
Cardiolipin (CL) is an important component of the inner mitochondrial membrane where it constitutes about 20% of the total lipid composition. It is essential for the optimal function of numerous enzymes that are involved in mitochondrial energy metabolism. (Wikipedia) Cardiolipin biosynthesis occurs mainly in the mitochondria, but there also exists an alternative synthesis route for CDP-diacylglycerol that takes place in the endoplasmic reticulum. This second route may supplement this pathway. All membrane-localized enzymes are coloured dark green in the image. First, dihydroxyacetone phosphate (or glycerone phosphate) from glycolysis is used by the cytosolic enzyme glycerol-3-phosphate dehydrogenase [NAD(+)] to synthesize sn-glycerol 3-phosphate. Second, the mitochondrial outer membrane enzyme glycerol-3-phosphate acyltransferase esterifies an acyl-group to the sn-1 position of sn-glycerol 3-phosphate to form 1-acyl-sn-glycerol 3-phosphate (lysophosphatidic acid or LPA). Third, the enzyme 1-acyl-sn-glycerol-3-phosphate acyltransferase converts LPA into phosphatidic acid (PA or 1,2-diacyl-sn-glycerol 3-phosphate) by esterifying an acyl-group to the sn-2 position of the glycerol backbone. PA is then transferred to the inner mitochondrial membrane to continue cardiolipin synthesis. Fourth, magnesium-dependent phosphatidate cytidylyltransferase catalyzes the conversion of PA into CDP-diacylglycerol. Fifth, CDP-diacylglycerol--glycerol-3-phosphate 3-phosphatidyltransferase synthesizes phosphatidylglycerophosphate (PGP). Sixth, phosphatidylglycerophosphatase and protein-tyrosine phosphatase dephosphorylates PGP to form phosphatidylglycerol (PG). Last, cardiolipin synthase catalyzes the synthesis of cardiolipin by transferring a phosphatidyl group from a second CDP-diacylglycerol to PG. It requires a divalent metal cation cofactor. Newly synthesized cardiolipins undergo remodeling, a process carried out by the enzyme tafazzin. A mutated tafazzin gene disrupts this post-synthetic remodeling and causes Barth syndrome (BTHS), an X-linked human disease (PMID: 16973164). BTHS patients seem to lack acyl specificity and consequently, many potential cardiolipin species can exist (PMID: 16226238).

References
PMID 16678169, PMID 21173190, PMID 22409430, PMID 18238778, PMID 16460752, PMID 24549054, PMID 7772607, PMID 14702039, PMID 17974005